EMBL GEMs Variovorax paradoxus 110B: Glutamate metabolism
Organism: Variovorax paradoxus 110B
6 reactions and 8 genes.
The model file names no subsystems; reactions are grouped by the subsystem or pathway that their identifiers have in BiGG, VMH, KEGG or MetaCyc, so a group may be only a fragment of its pathway.

reaction | equation | compartment | EC | gene rule | PMID
Glutaminase | L-Glutamine + H2O -> L-Glutamate + Ammonium | periplasm | 6.3.5.5 | WP_019652458.1 | -
Glutamine synthetase | ATP + L-Glutamate + Ammonium -> ADP + L-Glutamine + H+ + Phosphate | cytosol | 6.3.1.2 | WP_019653471.1 or glnA [WP_019654791_1] | -
Glutaminase | L-Glutamine + H2O -> L-Glutamate + Ammonium | cytosol | 6.3.5.5 | WP_019653493.1 or WP_019658493.1 | -
Glutamate dehydrogenase  NAD | L-Glutamate + H2O + NAD+ -> 2-Oxoglutarate + H+ + NADH + Ammonium | cytosol | 1.4.1.4 | FHY06_RS30625 [WP_019657561_1] | -
Glutamate dehydrogenase (NADP) | L-Glutamate + H2O + NADP+ <-> 2-Oxoglutarate + H+ + NADPH + Ammonium | cytosol | 1.4.1.4 | FHY06_RS30625 [WP_019657561_1] | -
Glutamate synthase (NADPH) | 2-Oxoglutarate + L-Glutamine + H+ + NADPH -> 2 L-Glutamate + NADP+ | cytosol | 1.4.1.13 | FHY06_RS08670 [WP_019654421_1] and FHY06_RS08675 [WP_019654422_1] | -

Genes: WP_019653471.1, glnA, FHY06_RS30625, WP_019653493.1, WP_019658493.1, WP_019652458.1, FHY06_RS08670, FHY06_RS08675